Cardiolipin Biosynthesis CL(i-13:0/a-15:0/i-19:0/i-22:0) (SMP0055836, PW056753)

Organism: Homo sapiens
Category: Disease

Summary:
Cardiolipin (CL) is an important component of the inner mitochondrial membrane where it constitutes about 20% of the total lipid composition. It is essential for the optimal function of numerous enzymes that are involved in mitochondrial energy metabolism. (Wikipedia) Cardiolipin biosynthesis occurs mainly in the mitochondria, but there also exists an alternative synthesis route for CDP-diacylglycerol that takes place in the endoplasmic reticulum. This second route may supplement this pathway. All membrane-localized enzymes are coloured dark green in the image. First, dihydroxyacetone phosphate (or glycerone phosphate) from glycolysis is used by the cytosolic enzyme glycerol-3-phosphate dehydrogenase [NAD(+)] to synthesize sn-glycerol 3-phosphate. Second, the mitochondrial outer membrane enzyme glycerol-3-phosphate acyltransferase esterifies an acyl-group to the sn-1 position of sn-glycerol 3-phosphate to form 1-acyl-sn-glycerol 3-phosphate (lysophosphatidic acid or LPA). Third, the enzyme 1-acyl-sn-glycerol-3-phosphate acyltransferase converts LPA into phosphatidic acid (PA or 1,2-diacyl-sn-glycerol 3-phosphate) by esterifying an acyl-group to the sn-2 position of the glycerol backbone. PA is then transferred to the inner mitochondrial membrane to continue cardiolipin synthesis. Fourth, magnesium-dependent phosphatidate cytidylyltransferase catalyzes the conversion of PA into CDP-diacylglycerol. Fifth, CDP-diacylglycerol--glycerol-3-phosphate 3-phosphatidyltransferase synthesizes phosphatidylglycerophosphate (PGP). Sixth, phosphatidylglycerophosphatase and protein-tyrosine phosphatase dephosphorylates PGP to form phosphatidylglycerol (PG). Last, cardiolipin synthase catalyzes the synthesis of cardiolipin by transferring a phosphatidyl group from a second CDP-diacylglycerol to PG. It requires a divalent metal cation cofactor. Newly synthesized cardiolipins undergo remodeling, a process carried out by the enzyme tafazzin. A mutated tafazzin gene disrupts this post-synthetic remodeling and causes Barth syndrome (BTHS), an X-linked human disease (PMID: 16973164). BTHS patients seem to lack acyl specificity and consequently, many potential cardiolipin species can exist (PMID: 16226238).

Proteins:
Phosphatidate cytidylyltransferase 2 (CDS2, O95674); Cardiolipin synthase (CRLS1, Q9UJA2); CDP-diacylglycerol--glycerol-3-phosphate 3-phosphatidyltransferase, mitochondrial (PGS1, Q32NB8); Glycerol-3-phosphate acyltransferase 1, mitochondrial (GPAM, Q9HCL2); Glycerol-3-phosphate dehydrogenase [NAD(+)], cytoplasmic (GPD1, P21695); Phosphatidylglycerophosphatase and protein-tyrosine phosphatase 1 (PTPMT1, Q8WUK0); 1-acyl-sn-glycerol-3-phosphate acyltransferase epsilon (AGPAT5, Q9NUQ2)

Metabolites:
Anteisopentadecanoyl-CoA; CDP-DG(i-13:0/a-15:0); CDP-DG(i-19:0/i-22:0); CL(i-13:0/a-15:0/i-19:0/i-22:0); Coenzyme A; Cytidine monophosphate; Cytidine triphosphate; Dihydroxyacetone phosphate; Glycerol 3-phosphate; Hydrogen Ion; Isotridecanoyl-CoA; LPA(i-13:0/0:0); NAD; NADH; PA(i-13:0/a-15:0); PG(i-13:0/a-15:0); PGP(i-13:0/a-15:0); Phosphate; Pyrophosphate; Water

Reactions and transport:
1. NADH + Dihydroxyacetone phosphate + Hydrogen Ion => NAD + Glycerol 3-phosphate; catalysed by Glycerol-3-phosphate dehydrogenase [NAD(+)], cytoplasmic (GPD1)
2. Isotridecanoyl-CoA + Glycerol 3-phosphate => Coenzyme A + LPA(i-13:0/0:0); catalysed by Glycerol-3-phosphate acyltransferase 1, mitochondrial (GPAM)
3. LPA(i-13:0/0:0) + Anteisopentadecanoyl-CoA => Coenzyme A + PA(i-13:0/a-15:0); catalysed by 1-acyl-sn-glycerol-3-phosphate acyltransferase epsilon (AGPAT5)
4. Cytidine triphosphate + PA(i-13:0/a-15:0) => CDP-DG(i-13:0/a-15:0) + Pyrophosphate; catalysed by Phosphatidate cytidylyltransferase 2 (CDS2); EC 2.7.7.41
5. CDP-DG(i-13:0/a-15:0) + Glycerol 3-phosphate => PGP(i-13:0/a-15:0) + Cytidine monophosphate; catalysed by CDP-diacylglycerol--glycerol-3-phosphate 3-phosphatidyltransferase, mitochondrial (PGS1); EC 2.7.8.5
6. PGP(i-13:0/a-15:0) + Water => PG(i-13:0/a-15:0) + Phosphate; catalysed by Phosphatidylglycerophosphatase and protein-tyrosine phosphatase 1 (PTPMT1)
7. PG(i-13:0/a-15:0) + CDP-DG(i-19:0/i-22:0) => Cytidine monophosphate + CL(i-13:0/a-15:0/i-19:0/i-22:0); catalysed by Cardiolipin synthase (CRLS1)

Linked pathways:
Glycolysis via Dihydroxyacetone phosphate

References:
PMID 16678169, PMID 21173190, PMID 22409430, PMID 18238778, PMID 16460752, PMID 24549054, PMID 7772607, PMID 14702039, PMID 17974005